One subsystem of Lreu_from_iNF517 (Lactobacillus_reuteri_MM41A_GEM), a genome-scale metabolic model of GEM for L.reuteri by templateiNF517: 3 reactions and 2 genes.
The model file names no subsystems; reactions are grouped by the subsystem or pathway that their identifiers have in BiGG, VMH, KEGG or MetaCyc, so a group may be only a fragment of its pathway.

1. Pyrimidine-nucleoside phosphorylase (cytosine), EC 2.4.2.2
   Cytosine + Alpha-D-Ribose 1-phosphate → Cytidine + Phosphate  (cytosol)
   Genes: MBLCLPDI_00119

2. ITP:cytidine 5'-phosphotransferase, EC 2.7.1.48
   Cytidine + ITP → CMP + H+ + IDP  (cytosol)
   Genes: MBLCLPDI_01350

3. Uridine kinase (ITP:Uridine), EC 2.7.1.48
   ITP + Uridine → H+ + IDP + UMP  (cytosol)
   Genes: MBLCLPDI_01350

Genes: MBLCLPDI_01350, MBLCLPDI_00119

Subsystem: Pyrimidine metabolism